Valine, leucine, and isoleucine metabolism in Escherichia coli KTE39
Subsystem of AGORA2 Escherichia coli KTE39, a genome-scale metabolic model of Escherichia coli KTE39, version 2.01. It holds 32 reactions and 40 genes.

reaction | equation | compartment | EC | gene rule | PMID
ACOADH2: acyl-CoA dehydrogenase (Isobutiryl-CoA) | 2 isobutyryl-CoA(4-) + O2 → 2 2-Methylprop-2-enoyl-CoA + 2 Water | cytosol | 1.3.8.1 | WG9_RS20065 | -
AHCVL: L-2-aminohexanedioate:L-cysteine:L-valine ligase (AMP-forming, valine-inverting) | L-2-aminoadipate(1-) + 3 ATP + L-cysteine + Water + L-valine ⇌ 3 AMP + delta(L-2-Aminoadipyl)-L-cysteinyl-D-valine + 3 proton + 3 Diphosphate | cytosol | - | WP_000593255.1 | -
ALAM: (2S)-alpha-Leucine 2,3-aminomutase | L-leucine ⇌ (3R)-beta-Leucine | cytosol | - | WG9_RS09585 | -
DHAD1: dihydroxy-acid dehydratase (2,3-dihydroxy-3-methylbutanoate) | (R)-2,3-Dihydroxy-3-methylbutanoate → 3-methyl-2-oxobutanoate + Water | cytosol | 4.2.1.9 | 1169356.3.4724.peg | -
3MOBS: 3-methyl-2-oxobutanoate synthase | 3-Carboxy-3-hydroxy-4-methylpentanoate + Coenzyme A + proton ⇌ 3-methyl-2-oxobutanoate + Acetyl-CoA + Water | cytosol | 2.3.3.13, 4.1.3.12 | 1169356.3.584.peg | -
VALTA: Valine Transaminase | 2-Oxoglutarate + L-valine ⇌ 3-methyl-2-oxobutanoate + L-glutamate | cytosol | 2.6.1.42, 2.6.1.6 | 1169356.3.4723_18.peg | -
VPAMTr: Valine-pyruvate aminotransferase, reversible | Pyruvate + L-valine ⇌ 3-methyl-2-oxobutanoate + L-alanine | cytosol | 2.6.1.66 | 1169356.3.4491.peg | -
ILETA: Isoleucine Transaminase | 2-Oxoglutarate + L-isoleucine ⇌ 3-methyl-2-oxopentanoate + L-glutamate | cytosol | 2.6.1.42 | 1169356.3.4723_18.peg | -
OIVD3: 2-oxoisovalerate dehydrogenase (acylating; 3-methyl-2-oxopentanoate) | 3-methyl-2-oxopentanoate + Coenzyme A + Nicotinamide adenine dinucleotide → 2-methylbutanoyl-CoA(4-) + Carbon dioxide + Nicotinamide adenine dinucleotide - reduced | cytosol | 1.2.1.25 | - | -
ACOAD20: (S)-2-methylbutanoyl-CoA:oxygen 2,3-oxidoreductase | 2 2-methylbutanoyl-CoA(4-) + O2 → 2 2-methylcrotonoyl-CoA(4-) + 2 Water | cytosol | 1.3.8.1 | WG9_RS20065 | -
LEUTA: Leucine Transaminase | 2-Oxoglutarate + L-leucine ⇌ 4-methyl-2-oxopentanoate + L-glutamate | cytosol | 2.6.1.42, 2.6.1.6, 2.6.1.67 | 1169356.3.4723_18.peg | -
OIVD1r: 2-oxoisovalerate dehydrogenase (acylating; 4-methyl-2-oxopentaoate) | 4-methyl-2-oxopentanoate + Coenzyme A + Nicotinamide adenine dinucleotide ⇌ Carbon dioxide + Isovaleryl-CoA + Nicotinamide adenine dinucleotide - reduced | cytosol | 1.2.1.25 | - | -
HIBD: 3 hydroxyisobutyrate dehydrogenase | 3-hydroxy-2-methylpropanoate + Nicotinamide adenine dinucleotide → 2-methyl-3-oxopropanoate + proton + Nicotinamide adenine dinucleotide - reduced | cytosol | 1.1.1.31 | WG9_RS09235 or WG9_RS01415 | -
IPMD2: (2R,3S)-3-methylmalate:NAD+ oxidoreductase | D-erythro-3-Methylmalate + Nicotinamide adenine dinucleotide → 2-Oxobutanoate + Carbon dioxide + Nicotinamide adenine dinucleotide - reduced | cytosol | - | 1169356.3.583.peg | -
ACHBPL: (S)-2-Aceto-2-hydroxybutanoate pyruvate-lyase (carboxylating) | 2-Oxobutanoate + Hydroxy ethyl Thiamin diphosphate ⇌ (S)-2-Aceto-2-hydroxybutanoate + Thiamine diphosphate | cytosol | 2.2.1.6 | 1169356.3.4638_7.peg or 1169356.3.4639_6.peg or 1169356.3.4721_6.peg or 1169356.3.4722_7.peg or 1169356.3.4839_7.peg or 1169356.3.588_6.peg or 1169356.3.589_7.peg | -
2AHBUTI: (S)-2-Aceto-2-hydroxybutanoate isomerase | (S)-2-Aceto-2-hydroxybutanoate ⇌ (R)-3-Hydroxy-3-methyl-2-oxopentanoate | cytosol | 1.1.1.86, 5.4.99.3 | (WG9_RS01865 or WP_000024951.1) or (WP_000024951.1 or WG9_RS01865) | -
23DHMPO: (R)-2,3-Dihydroxy-3-methylpentanoate:NADP+ oxidoreductase | (R)-2,3-Dihydroxy-3-methylpentanoate + Nicotinamide adenine dinucleotide phosphate ⇌ (R)-3-Hydroxy-3-methyl-2-oxopentanoate + proton + Nicotinamide adenine dinucleotide phosphate - reduced | cytosol | 1.1.1.86 | (WP_000024951.1 or WG9_RS01865) or (WP_000024951.1 or WG9_RS01865) | -
KARA2: ketol-acid reductoisomerase (2-Acetolactate) | (S)-2-Aceto-2-hydroxybutanoate + proton + Nicotinamide adenine dinucleotide phosphate - reduced ⇌ (R)-2,3-Dihydroxy-3-methylpentanoate + Nicotinamide adenine dinucleotide phosphate | cytosol | 1.1.1.86 | 1169356.3.4727.peg | -
DHAD2: Dihydroxy-acid dehydratase (2,3-dihydroxy-3-methylpentanoate) | (R)-2,3-Dihydroxy-3-methylpentanoate → 3-methyl-2-oxopentanoate + Water | cytosol | 4.2.1.9 | 1169356.3.4724.peg | -
ACLS_a: pyruvatethiamin diphosphate acetaldehydetransferase | proton + Pyruvate + Thiamine diphosphate → Carbon dioxide + Hydroxy ethyl Thiamin diphosphate | cytosol | 2.2.1.6 | ((WG9_RS01895 or WG9_RS21595 or WG9_RS02305) and (WG9_RS0126215 or WG9_RS01890 or WG9_RS21590 or WG9_RS02310 or WP_001252744.1 or WG9_RS0126210)) or WG9_RS21405 or (WP_001315617.1 or WP_000168476.1 or WP_000751634.1) | -
ACLS_b: 2-Acetolactate pyruvate-lyase (carboxylating) | (S)-2-Acetolactate + Thiamine diphosphate ⇌ Hydroxy ethyl Thiamin diphosphate + Pyruvate | cytosol | 2.2.1.6 | 1169356.3.4638_7.peg or 1169356.3.4639_6.peg or 1169356.3.4721_6.peg or 1169356.3.4722_7.peg or 1169356.3.4839_7.peg or 1169356.3.588_6.peg or 1169356.3.589_7.peg | -
ACLS: acetolactate synthase | proton + 2 Pyruvate → (S)-2-Acetolactate + Carbon dioxide | cytosol | 2.2.1.6 | WP_000168476.1 or WP_000751634.1 or WP_001315617.1 | -
ALACI: (S)-2-Acetolactate isomerase | (S)-2-Acetolactate ⇌ 2-Oxo-3-hydroxyisovalerate | cytosol | 5.4.99.3, 1.1.1.86 | 1169356.3.4727.peg | -
KARA3: ketol-acid reductoisomerase (2,3-dihydroxy-3-methylbutanoate) | (R)-2,3-Dihydroxy-3-methylbutanoate + Nicotinamide adenine dinucleotide phosphate ⇌ 2-Oxo-3-hydroxyisovalerate + proton + Nicotinamide adenine dinucleotide phosphate - reduced | cytosol | 1.1.1.86 | 1169356.3.4727.peg | -
KARA1: ketol-acid reductoisomerase (2,3-dihydroxy-3-methylbutanoate) | (R)-2,3-Dihydroxy-3-methylbutanoate + Nicotinamide adenine dinucleotide phosphate ⇌ (S)-2-Acetolactate + proton + Nicotinamide adenine dinucleotide phosphate - reduced | cytosol | 1.1.1.86 | 1169356.3.4727.peg | -
LPAMS: Lipoamide synthase | S-Acetyldihydrolipoamide + Thiamine diphosphate → Hydroxy ethyl Thiamin diphosphate + lipoamide | cytosol | 1.2.4.1 | WG9_RS21405 | -
IPMDr: 3-isopropylmalate dehydrogenase (EC 1.1.1.85) | 3-Carboxy-2-hydroxy-4-methylpentanoate + Nicotinamide adenine dinucleotide ⇌ 3-Carboxy-4-methyl-2-oxopentanoate + proton + Nicotinamide adenine dinucleotide - reduced | cytosol | 1.1.1.85 | 1169356.3.583.peg | -
OMCDC: 2-Oxo-4-methyl-3-carboxypentanoate decarboxylation | 3-Carboxy-4-methyl-2-oxopentanoate + proton → 4-methyl-2-oxopentanoate + Carbon dioxide | cytosol | 1.1.1.85 | - | -
IPPMIa: 3-isopropylmalate dehydratase | 3-Carboxy-2-hydroxy-4-methylpentanoate ⇌ 2-Isopropylmaleate + Water | cytosol | 4.2.1.33 | 1169356.3.581_16.peg or 1169356.3.582_15.peg | -
IPPMIb: 2-isopropylmalate hydratase | 2-Isopropylmaleate + Water ⇌ 3-Carboxy-3-hydroxy-4-methylpentanoate | cytosol | 4.2.1.33 | 1169356.3.581_16.peg or 1169356.3.582_15.peg | -
MACCOAT: 2-Methylacetyl-CoA thiolase | 2-methylacetoacetyl-CoA(4-) + Coenzyme A → Acetyl-CoA + Propanoyl-CoA | cytosol | 2.3.1.16 | WG9_RS01420 or WP_000438745.1 or WG9_RS09230 or WP_000531944.1 | -
MMCOAHL: (2R,3S)-2-methylmalyl-CoA hydro-lyase (2-methylfumaryl-CoA-forming) | L-erythro-3-Methylmalyl-CoA ⇌ Water + proton + Mesaconyl-CoA | cytosol | - | WG9_RS09235 or WG9_RS01415 or WP_001059069.1 | -

Genes: WP_000024951.1, WG9_RS01865, 1169356.3.584.peg, 1169356.3.4638_7.peg, 1169356.3.4639_6.peg, 1169356.3.4721_6.peg, 1169356.3.4722_7.peg, 1169356.3.4839_7.peg, 1169356.3.588_6.peg, 1169356.3.589_7.peg, WP_000168476.1, WP_000751634.1, WP_001315617.1, WG9_RS01895, WG9_RS21595, WG9_RS02305, WG9_RS0126215, WG9_RS01890, WG9_RS21590, WG9_RS02310, WP_001252744.1, WG9_RS0126210, WG9_RS21405, WG9_RS20065, WP_000593255.1, 1169356.3.4727.peg, WG9_RS09585, 1169356.3.4724.peg, WG9_RS09235, WG9_RS01415, 1169356.3.4723_18.peg, 1169356.3.583.peg, 1169356.3.581_16.peg, 1169356.3.582_15.peg, WG9_RS01420, WP_000438745.1, WG9_RS09230, WP_000531944.1, WP_001059069.1, 1169356.3.4491.peg